One subsystem of Path2Models BMID000000142211, a genome-scale metabolic model of Synechocystis sp. PCC 6803: 16 reactions and 24 genes.
The model assigns no subsystems; reactions are grouped by the KEGG pathway of their KEGG reaction, so a group may be only a fragment of its pathway. Arrows are two-way because the pipeline did not curate directions.

reaction | equation | compartment | EC | gene rule | PMID
Acetyl-CoA:acetyl-CoA C-acetyltransferase | CoA + acetoacetyl-CoA(4-) <-> 2 acetyl-CoA(4-) | intracellular | 2.3.1.16, 2.3.1.9 | SYNGTS_1306 | -
Acetyl-CoA:formate C-acetyltransferase | CoA + pyruvate <-> acetyl-CoA(4-) + formate | intracellular | 1.97.1.4, 2.3.1.54 | SYNGTS_0179 or SYNGTS_0871 or SYNGTS_2021 or SYNGTS_2043 | -
pyruvate:ferredoxin 2-oxidoreductase (CoA-acetylating) | H(+) + CO(2) + reduced ferredoxin + acetyl-CoA(4-) <-> CoA + oxidized ferredoxin + pyruvate | intracellular | 1.2.7.-, 1.2.7.1 | SYNGTS_0179 or SYNGTS_0871 or SYNGTS_2021 or SYNGTS_2043 or SYNGTS_2811 or MetaCyc_GJOT_2857_MONOMER | -
pyruvate:pyruvate acetaldehydetransferase (decarboxylating) | H(+) + 2 pyruvate <-> CO(2) + 2-acetyllactate | intracellular | 2.2.1.6, 4.1.3.18 | SYNGTS_1401 or SYNGTS_1408 or SYNGTS_2312 or MetaCyc_GJOT_1425_MONOMER or MetaCyc_GJOT_1417_MONOMER or MetaCyc_GJOT_2352_MONOMER | -
L-glutamate 1-carboxy-lyase (4-aminobutanoate-forming) | H(+) + L-glutamate <-> CO(2) + 4-aminobutanoate | intracellular | 4.1.1.15, 4.1.1.19 | SYNGTS_0488 or MetaCyc_GJOT_494_MONOMER | -
4-aminobutanoate:2-oxoglutarate aminotransferase | 4-oxobutanoate + L-glutamate <-> 4-aminobutanoate + 2-oxoglutarate | intracellular | 2.6.1.19 | MetaCyc_GJOT_591_MONOMER | -
Butanoyl-CoA:acetate CoA-transferase | acetyl-CoA(4-) + butyrate <-> butanoyl-CoA + acetate | intracellular | 2.8.3.8 | MetaCyc_GJOT_1144_MONOMER | -
butanal:NADP+ oxidoreductase (CoA-acylating) | H(+) + butanoyl-CoA + NADPH <-> butanal + CoA + NADP(+) | intracellular | 1.2.1.10, 1.2.1.57 | - | -
R03545 | H(+) + butanal + NADPH <-> butan-1-ol + NADP(+) | intracellular | 1.1.1.- | - | -
R03544 | H(+) + NADH(2-) + butanal <-> butan-1-ol + NAD(+) | intracellular | 1.1.1.- | - | -
Succinate-semialdehyde:NAD+ oxidoreductase | 2 H(+) + NADH(2-) + succinate(2-) <-> 4-oxobutanoate + H2O + NAD(+) | intracellular | 1.2.1.16, 1.2.1.24 | SYNGTS_2126 | -
Succinate-semialdehyde:NADP+ oxidoreductase | 2 H(+) + succinate(2-) + NADPH <-> 4-oxobutanoate + H2O + NADP(+) | intracellular | 1.2.1.16, 1.2.1.79 | SYNGTS_2126 or MetaCyc_GJOT_2157_MONOMER | -
R04254 | CoA + poly(3-hydroxybutyrate) <-> (R)-3-hydroxybutanoyl-CoA(4-) | intracellular | 2.3.1.- | SYNGTS_0856 | -
(3R)-3-Hydroxybutanoyl-CoA hydro-lyase | H2O + crotonoyl-CoA(4-) <-> (R)-3-hydroxybutanoyl-CoA(4-) | intracellular | 1.1.1.36, 4.2.1.55 | MetaCyc_GJOT_971_MONOMER | -
Succinate:ubiquinone oxidoreductase | succinate(2-) + Ubiquinone <-> Ubiquinol + fumarate(2-) | intracellular | 1.3.5.1 | SYNGTS_0945 or SYNGTS_1195 or SYNGTS_2571 | -
Maleate cis-trans-isomerase | fumarate(2-) <-> maleate(2-) | intracellular | 5.2.1.1 | - | -

Genes: SYNGTS_1306, SYNGTS_2126, MetaCyc_GJOT_2157_MONOMER, SYNGTS_0488, MetaCyc_GJOT_494_MONOMER, SYNGTS_1401, SYNGTS_1408, SYNGTS_2312, MetaCyc_GJOT_1425_MONOMER, MetaCyc_GJOT_1417_MONOMER, MetaCyc_GJOT_2352_MONOMER, SYNGTS_0856, SYNGTS_0179, SYNGTS_0871, SYNGTS_2021, SYNGTS_2043, SYNGTS_2811, MetaCyc_GJOT_2857_MONOMER, SYNGTS_0945, SYNGTS_1195, SYNGTS_2571, MetaCyc_GJOT_591_MONOMER, MetaCyc_GJOT_1144_MONOMER, MetaCyc_GJOT_971_MONOMER

Subsystem: Butanoate metabolism